Starch and sucrose metabolism in Acidaminococcus fermentans DSM 20731
Subsystem of KBase model GCF_000025305.1, a genome-scale metabolic model of Acidaminococcus fermentans DSM 20731. It holds 4 reactions and 3 genes.
The model file names no subsystems; reactions are grouped by the subsystem or pathway that their identifiers have in BiGG, VMH, KEGG or MetaCyc, so a group may be only a fragment of its pathway.

- ATP + Glucose-1-phosphate <-> PPi + ADPglucose in the cytosol. ATP:alpha-D-glucose-1-phosphate adenylyltransferase (EC 2.7.7.27), encoded by ACFER_RS02120 and glgD [ACFER_RS02125].
- Maltose + Amylotriose <-> D-Glucose + Maltotetraose in the cytosol. Amylomaltase (maltotriose) (EC 2.4.1.25, 2.4.1.8, 3.2.1.20), encoded by malQ [ACFER_RS02145].
- Maltose + Maltotetraose <-> D-Glucose + Maltopentaose in the cytosol. Amylomaltase (maltotetraose) (EC 2.4.1.25, 2.4.1.8, 3.2.1.20), encoded by malQ [ACFER_RS02145].
- Maltose + Maltopentaose <-> D-Glucose + Maltohexaose in the cytosol. Amylomaltase (maltopentaose) (EC 2.4.1.25, 2.4.1.8, 3.2.1.20), encoded by malQ [ACFER_RS02145].

Genes: malQ, ACFER_RS02120, glgD